A KEGG organism pathway
Organism: Clostridium acetobutylicum DSM 1731 (Prokaryotes > Bacteria > Clostridia > Clostridium)
Derived from the reference map by orthology, which does not show that the pathway is active here.

[Genes]
* cwlD (SMB_G3128): amidase [K01448; EC 3.5.1.28]
* ybiS (SMB_G2451): peptidoglycan-binding domain-containing protein [K19236]
* htrA (SMB_G2468): HtrA-like serine protease [K04771; EC 3.4.21.107]
* SMB_G3255: trypsin-like serine protease [K04771; EC 3.4.21.107]

The pathway described above: Cationic antimicrobial peptide (CAMP) resistance - Clostridium acetobutylicum DSM 1731
KEGG pathway cae01503
Class: Human Diseases > Drug resistance: antimicrobial
